One subsystem of AGORA 1.03 Bacteroides intestinalis 341, DSM 17393, a genome-scale metabolic model of Bacteroides intestinalis 341, DSM 17393: 12 reactions and 9 genes.

1. 5aizc decarboxylase
   5-amino-1-(5-phospho-D-ribosyl)imidazole-4-carboxylate + H+ => 5-amino-1-(5-phospho-D-ribosyl)imidazole + CO2  (cytosol)
   Genes: 471870.8.peg.1544

2. adenosine hydrolase, EC 3.2.2.1, 3.2.2.7, 3.2.2.8
   Adenosine + H2O => Adenine + D-ribose  (cytosol)
   Genes: 471870.8.peg.1128

3. Purine-Nucleoside Phosphorylase (Deoxyadenosine), EC 2.4.2.1
   2-deoxyadenosine + phosphate <=> 2-Deoxy-D-ribose 1-phosphate + Adenine  (cytosol)
   Genes: 471870.8.peg.3100 or 471870.8.peg.3712

4. Purine-Nucleoside Phosphorylase (Deoxyguanosine), EC 2.4.2.1, 2.4.2.4
   Deoxyguanosine + phosphate <=> 2-Deoxy-D-ribose 1-phosphate + Guanine  (cytosol)
   Genes: 471870.8.peg.3100 or 471870.8.peg.3712

5. Purine-Nucleoside Phosphorylase (Deoxyinosine), EC 2.4.2.1, 2.4.2.4
   Deoxyinosine + phosphate <=> 2-Deoxy-D-ribose 1-phosphate + Hypoxanthine  (cytosol)
   Genes: 471870.8.peg.3100 or 471870.8.peg.3712

6. Purine-Nucleoside Phosphorylase (Inosine), EC 2.4.2.1, 2.4.2.15
   Inosine + phosphate <=> Hypoxanthine + alpha-D-Ribose 1-phosphate  (cytosol)
   Genes: 471870.8.peg.3100 or 471870.8.peg.3712

7. Purine-Nucleoside Phosphorylase (Guanosine), EC 2.4.2.1, 2.4.2.15
   Guanosine + phosphate <=> Guanine + alpha-D-Ribose 1-phosphate  (cytosol)
   Genes: 471870.8.peg.3100 or 471870.8.peg.3712

8. R06605 (unclear reaction, KEGG)
   5-Hydroxy-2-oxo-4-ureido-2,5-dihydro-1H-imidazole-5-carboxylate + H+ => (R)-Allantoin + CO2  (cytosol)

9. 2-oxo-4-hydroxy-4-carboxy-5-ureidoimidazoline decarboxylase
   5-Hydroxy-2-oxo-4-ureido-2,5-dihydro-1H-imidazole-5-carboxylate + H+ => Allantoin + CO2  (cytosol)

10. RE3352C
   5-Hydroxyisourate + H2O <=> Allantoin + CO2  (cytosol)

11. 5-Nucleotidase (IMP), EC 3.1.3.5, 3.1.3.99
   H2O + IMP => Inosine + phosphate  (cytosol)
   Genes: 471870.8.peg.2500 or (471870.8.peg.514 and 471870.8.peg.515)

12. Xanthine phosphoribosyltransferase, reversible
   Diphosphate + Xanthosine 5-phosphate <=> 5-Phospho-alpha-D-ribose 1-diphosphate + Xanthine  (cytosol)
   Genes: 471870.8.peg.2314 or 471870.8.peg.4125

Subsystem: Purine catabolism